One subsystem of AGORA 1.03 Fusobacterium ulcerans ATCC 49185, a genome-scale metabolic model of Fusobacterium ulcerans ATCC 49185: 13 reactions and 10 genes.

1. 1-deoxy-D-xylulose 5-phosphate synthase, EC 2.2.1.7
   Glyceraldehyde 3-phosphate + proton + pyruvate → carbon dioxide + 1-deoxy-D-xylulose 5-phosphate  (cytosol)
   Genes: 469617.3.peg.1087 or 469617.3.peg.548

2. 1-deoxy-D-xylulose reductoisomerase, reversible
   1-deoxy-D-xylulose 5-phosphate + proton + Nicotinamide adenine dinucleotide phosphate - reduced ⇌ 2-C-methyl-D-erythritol 4-phosphate + Nicotinamide adenine dinucleotide phosphate  (cytosol)
   Genes: 469617.3.peg.3136

3. 2-C-methyl-D-erythritol 4-phosphate cytidylyltransferase, EC 2.7.7.60
   2-C-methyl-D-erythritol 4-phosphate + CTP + proton → 4-(cytidine 5-diphospho)-2-C-methyl-D-erythritol + Diphosphate  (cytosol)
   Genes: 469617.3.peg.3075

4. 4-(cytidine 5-diphospho)-2-C-methyl-D-erythritol kinase, EC 2.7.1.148
   4-(cytidine 5-diphospho)-2-C-methyl-D-erythritol + ATP → 2-phospho-4-(cytidine 5-diphospho)-2-C-methyl-D-erythritol + ADP + proton  (cytosol)
   Genes: 469617.3.peg.2675

5. 2-C-methyl-D-erythritol 2,4-cyclodiphosphate synthase, EC 4.6.1.12
   2-phospho-4-(cytidine 5-diphospho)-2-C-methyl-D-erythritol → 2-C-methyl-D-erythritol 2,4-cyclodiphosphate + CMP  (cytosol)
   Genes: 469617.3.peg.2426

6. 2C-methyl-D-erythritol 2,4 cyclodiphosphate dehydratase
   2-C-methyl-D-erythritol 2,4-cyclodiphosphate + Nicotinamide adenine dinucleotide - reduced → 1-hydroxy-2-methyl-2-(E)-butenyl 4-diphosphate + Water + Nicotinamide adenine dinucleotide  (cytosol)
   Genes: 469617.3.peg.683

7. 1-hydroxy-2-methyl-2-(E)-butenyl 4-diphosphate reductase (dmpp), EC 1.17.1.2
   1-hydroxy-2-methyl-2-(E)-butenyl 4-diphosphate + proton + Nicotinamide adenine dinucleotide - reduced → Dimethylallyl diphosphate + Water + Nicotinamide adenine dinucleotide  (cytosol)
   Genes: 469617.3.peg.534 and 469617.3.peg.535

8. 4-hydroxy-3-methylbut-2-enyl diphosphate reductase (NADP), reversible
   1-hydroxy-2-methyl-2-(E)-butenyl 4-diphosphate + proton + Nicotinamide adenine dinucleotide phosphate - reduced ⇌ Dimethylallyl diphosphate + Water + Nicotinamide adenine dinucleotide phosphate  (cytosol)
   Genes: 469617.3.peg.534 and 469617.3.peg.535

9. 1-hydroxy-2-methyl-2-(E)-butenyl 4-diphosphate reductase (ipdp), EC 1.17.1.2
   1-hydroxy-2-methyl-2-(E)-butenyl 4-diphosphate + proton + Nicotinamide adenine dinucleotide - reduced → Water + Isopentenyl diphosphate + Nicotinamide adenine dinucleotide  (cytosol)
   Genes: 469617.3.peg.534 and 469617.3.peg.535

10. geranylgeranyltranstransferase, EC 2.5.1.81
   2-trans,6-trans,10-trans-geranylgeranyl diphosphate(3-) + Isopentenyl diphosphate → all-trans-Pentaprenyl diphosphate + Diphosphate  (cytosol)
   Genes: 469617.3.peg.2967

11. trans-pentaprenyltranstransferase, EC 2.5.1.-
   Isopentenyl diphosphate + all-trans-Pentaprenyl diphosphate → all-trans-Hexaprenyl diphosphate + Diphosphate  (cytosol)
   Genes: 469617.3.peg.2967

12. trans-hexaprenyltranstransferase, EC 2.5.1.-
   all-trans-Hexaprenyl diphosphate + Isopentenyl diphosphate → all-trans-Heptaprenyl diphosphate + Diphosphate  (cytosol)
   Genes: 469617.3.peg.2967

13. isopentenyl-diphosphateNAD(P)+ oxidoreductase
   1-hydroxy-2-methyl-2-(E)-butenyl 4-diphosphate + proton + Nicotinamide adenine dinucleotide phosphate - reduced → Water + Isopentenyl diphosphate + Nicotinamide adenine dinucleotide phosphate  (cytosol)
   Genes: 469617.3.peg.534 and 469617.3.peg.535

Subsystem: Terpenoid backbone biosynthesis